One subsystem of SRR9220123.asm1 (Gibbons-Lab/2021_microbiome_course_data), a genome-scale metabolic model of an organism or community that the file does not name: 8 reactions and 6 genes.
The model file names no subsystems; reactions are grouped by the subsystem or pathway that their identifiers have in BiGG, VMH, KEGG or MetaCyc, so a group may be only a fragment of its pathway.

reaction | equation | compartment | EC | gene rule | PMID
Adenosylcobinamide-phosphate synthase | Adenosyl-cobyric acid + 1-Aminopropan-2-ol + ATP → Adenosyl cobinamide + ADP + H+ + Phosphate | cytosol | 6.3.1.10 | k141_174_10 | -
Adenosylcobinamide-phosphate synthase | Adenosyl-cobyric acid + D-1-Aminopropan-2-ol O-phosphate + ATP → Adenosyl cobinamide phosphate + ADP + H+ + Phosphate | cytosol | 6.3.1.10 | k141_174_10 or k141_76_2 | -
Hydroxymethylpyrimidine kinase (CTP) | 4-Amino-5-hydroxymethyl-2-methylpyrimidine + CTP → 4-Amino-2-methyl-5-phosphomethylpyrimidine + CDP + H+ | cytosol | - | k141_210_57 | -
Hydroxymethylpyrimidine kinase (UTP) | 4-Amino-5-hydroxymethyl-2-methylpyrimidine + UTP → 4-Amino-2-methyl-5-phosphomethylpyrimidine + H+ + UDP | cytosol | - | k141_210_57 | -
Hydroxymethylpyrimidine kinase (GTP) | 4-Amino-5-hydroxymethyl-2-methylpyrimidine + GTP → 4-Amino-2-methyl-5-phosphomethylpyrimidine + GDP + H+ | cytosol | - | k141_210_57 | -
5,10-methylenetetrahydrofolate reductase (FADH2) | FADH2 + H+ + 5,10-Methylenetetrahydrofolate → 5-Methyltetrahydrofolate + FAD | cytosol | 1.7.99.5 | k141_207_108 | -
Phosphopantothenate-cysteine ligase | D-4'-Phosphopantothenate + CTP + L-Cysteine → N-((R)-4-Phosphopantothenoyl)-L-cysteine + CDP + H+ + Phosphate | cytosol | 6.3.2.5 | k141_95_45 | -
Protoporphyrinogen oxidase (anaerobic, menaquinone) | 3 Menaquinone 8 + Protoporphyrinogen IX → 3 Menaquinol 8 + Protoporphyrin | cytosol | - | k141_74_80 | -

Subsystem: Vitamins and Cofactor Biosynthesis